# Biosynthesis of secondary metabolites - Lactococcus allomyrinae (part 1 of 2)
KEGG pathway lact01110
Organism: Lactococcus allomyrinae (Prokaryotes > Bacteria > Bacilli > Lactococcus)
Projected from a reference pathway through KEGG orthologs, so not all of it need apply to this organism.
Class: Pathway map

## Valine/isoleucine biosynthesis, pyruvate => valine / 2-oxobutanoate => isoleucine (module M00019, complete in this genome)
Step 1: Pyruvate <=> (S)-2-Acetolactate. (S)-2-Acetolactate + CO2 <=> 2 Pyruvate (R00226, EC 2.2.1.6). Catalysed by acetolactate synthase I/II/III large subunit: D7I46_03815, alsS (D7I46_03870); acetolactate synthase I/III small subunit: ilvN (D7I46_03810).
Step 2: (S)-2-Acetolactate <=> 3-Hydroxy-3-methyl-2-oxobutanoic acid (R05071, EC 1.1.1.86). Catalysed by ketol-acid reductoisomerase: ilvC (D7I46_03805).
Step 3: 3-Hydroxy-3-methyl-2-oxobutanoic acid <=> (R)-2,3-Dihydroxy-3-methylbutanoate. (R)-2,3-Dihydroxy-3-methylbutanoate + NADP+ <=> 3-Hydroxy-3-methyl-2-oxobutanoic acid + NADPH + H+ (R04440, EC 1.1.1.86). Catalysed by ketol-acid reductoisomerase: ilvC.
* Alternative to steps 2-3: (S)-2-Acetolactate => (R)-2,3-Dihydroxy-3-methylbutanoate. (R)-2,3-Dihydroxy-3-methylbutanoate + NADP+ <=> (S)-2-Acetolactate + NADPH + H+ (R04439, EC 1.1.1.86). Catalysed by ketol-acid reductoisomerase: ilvC.
Step 4: (R)-2,3-Dihydroxy-3-methylbutanoate <=> 3-Methyl-2-oxobutanoic acid. (R)-2,3-Dihydroxy-3-methylbutanoate <=> 3-Methyl-2-oxobutanoic acid + H2O (R04441, EC 4.2.1.9). Catalysed by dihydroxy-acid dehydratase: ilvD (D7I46_03820).
Step 5: 3-Methyl-2-oxobutanoic acid <=> L-Valine. L-Valine + 2-Oxoglutarate <=> 3-Methyl-2-oxobutanoic acid + L-Glutamate (R01214, EC 2.6.1.42). Catalysed by branched-chain amino acid aminotransferase: D7I46_04335.
Step 6: New starting compound: 2-Oxobutanoate <=> (S)-2-Aceto-2-hydroxybutanoate. Pyruvate + 2-Oxobutanoate <=> (S)-2-Aceto-2-hydroxybutanoate + CO2 (R08648, EC 2.2.1.6). Catalysed by acetolactate synthase I/II/III large subunit: D7I46_03815, alsS; acetolactate synthase I/III small subunit: ilvN.
Step 7: (S)-2-Aceto-2-hydroxybutanoate <=> (R)-3-Hydroxy-3-methyl-2-oxopentanoate (R05069, EC 1.1.1.86). Catalysed by ketol-acid reductoisomerase: ilvC.
Step 8: (R)-3-Hydroxy-3-methyl-2-oxopentanoate <=> (R)-2,3-Dihydroxy-3-methylpentanoate. (R)-2,3-Dihydroxy-3-methylpentanoate + NADP+ <=> (R)-3-Hydroxy-3-methyl-2-oxopentanoate + NADPH + H+ (R05068, EC 1.1.1.86). Catalysed by ketol-acid reductoisomerase: ilvC.
Step 9: (R)-2,3-Dihydroxy-3-methylpentanoate <=> (S)-3-Methyl-2-oxopentanoic acid. (R)-2,3-Dihydroxy-3-methylpentanoate <=> (S)-3-Methyl-2-oxopentanoic acid + H2O (R05070, EC 4.2.1.9). Catalysed by dihydroxy-acid dehydratase: ilvD.
Step 10: (S)-3-Methyl-2-oxopentanoic acid <=> L-Isoleucine. L-Isoleucine + 2-Oxoglutarate <=> (S)-3-Methyl-2-oxopentanoic acid + L-Glutamate (R02199, EC 2.6.1.42). Catalysed by branched-chain amino acid aminotransferase: D7I46_04335.

## Histidine biosynthesis, PRPP => histidine (module M00026, complete in this genome)
Step 1: 5-Phospho-alpha-D-ribose 1-diphosphate <=> 1-(5-Phospho-D-ribosyl)-ATP. 1-(5-Phospho-D-ribosyl)-ATP + Diphosphate <=> ATP + 5-Phospho-alpha-D-ribose 1-diphosphate (R01071, EC 2.4.2.17). Catalysed by ATP phosphoribosyltransferase: D7I46_03215; ATP phosphoribosyltransferase regulatory subunit: D7I46_03210.
Step 2: 1-(5-Phospho-D-ribosyl)-ATP <=> Phosphoribosyl-AMP. 1-(5-Phospho-D-ribosyl)-ATP + H2O <=> Phosphoribosyl-AMP + Diphosphate (R04035, EC 3.6.1.31). Catalysed by phosphoribosyl-AMP cyclohydrolase / phosphoribosyl-ATP pyrophosphohydrolase: D7I46_03245.
Step 3: Phosphoribosyl-AMP <=> 5-(5-Phospho-D-ribosylaminoformimino)-1-(5-phosphoribosyl)-imidazole-4-carboxamide. Phosphoribosyl-AMP + H2O <=> 5-(5-Phospho-D-ribosylaminoformimino)-1-(5-phosphoribosyl)-imidazole-4-carboxamide (R04037, EC 3.5.4.19). Catalysed by phosphoribosyl-AMP cyclohydrolase / phosphoribosyl-ATP pyrophosphohydrolase: D7I46_03245.
Step 4: 5-(5-Phospho-D-ribosylaminoformimino)-1-(5-phosphoribosyl)-imidazole-4-carboxamide <=> N-(5'-Phospho-D-1'-ribulosylformimino)-5-amino-1-(5''-phospho-D-ribosyl)-4-imidazolecarboxamide (R04640, EC 5.3.1.16). Catalysed by phosphoribosylformimino-5-aminoimidazole carboxamide ribotide isomerase: hisA (D7I46_03235).
Step 5: N-(5'-Phospho-D-1'-ribulosylformimino)-5-amino-1-(5''-phospho-D-ribosyl)-4-imidazolecarboxamide <=> D-erythro-1-(Imidazol-4-yl)glycerol 3-phosphate. N-(5'-Phospho-D-1'-ribulosylformimino)-5-amino-1-(5''-phospho-D-ribosyl)-4-imidazolecarboxamide + L-Glutamine <=> D-erythro-1-(Imidazol-4-yl)glycerol 3-phosphate + 1-(5'-Phosphoribosyl)-5-amino-4-imidazolecarboxamide + L-Glutamate (R04558, EC 4.3.2.10). Catalysed by imidazole glycerol-phosphate synthase subunit HisF: hisF (D7I46_03240); imidazole glycerol-phosphate synthase subunit HisH: hisH (D7I46_03230).
Step 6: D-erythro-1-(Imidazol-4-yl)glycerol 3-phosphate <=> 3-(Imidazol-4-yl)-2-oxopropyl phosphate. D-erythro-1-(Imidazol-4-yl)glycerol 3-phosphate <=> 3-(Imidazol-4-yl)-2-oxopropyl phosphate + H2O (R03457, EC 4.2.1.19). Catalysed by imidazoleglycerol-phosphate dehydratase: hisB (D7I46_03225).
Step 7: 3-(Imidazol-4-yl)-2-oxopropyl phosphate <=> L-Histidinol phosphate. L-Histidinol phosphate + 2-Oxoglutarate <=> 3-(Imidazol-4-yl)-2-oxopropyl phosphate + L-Glutamate (R03243, EC 2.6.1.9). Catalysed by histidinol-phosphate aminotransferase: D7I46_03205.
Step 8: L-Histidinol phosphate <=> L-Histidinol. L-Histidinol phosphate + H2O <=> L-Histidinol + Orthophosphate (R03013, EC 3.1.3.15). Catalysed by histidinol-phosphatase (PHP family): D7I46_03250.
Step 9: L-Histidinol <=> L-Histidinal. L-Histidinol + NAD+ <=> L-Histidinal + NADH + H+ (R03012, EC 1.1.1.23). Catalysed by histidinol dehydrogenase: hisD (D7I46_03220).
Step 10: L-Histidinal <=> L-Histidine. L-Histidinal + H2O + NAD+ <=> L-Histidine + NADH + H+ (R01163, EC 1.1.1.23). Catalysed by histidinol dehydrogenase: hisD.

## Menaquinone biosynthesis, chorismate (+ polyprenyl-PP) => menaquinol (module M00116, complete in this genome)
Step 1: Chorismate <=> Isochorismate (R01717, EC 5.4.4.2). Catalysed by menaquinone-specific isochorismate synthase: D7I46_01655.
Step 2: Isochorismate <=> 2-Succinyl-5-enolpyruvyl-6-hydroxy-3-cyclohexene-1-carboxylate. Isochorismate + 2-Oxoglutarate <=> 2-Succinyl-5-enolpyruvyl-6-hydroxy-3-cyclohexene-1-carboxylate + CO2 (R08165, EC 2.2.1.9). Catalysed by 2-succinyl-5-enolpyruvyl-6-hydroxy-3-cyclohexene-1-carboxylate synthase: menD (D7I46_01650).
Step 3: 2-Succinyl-5-enolpyruvyl-6-hydroxy-3-cyclohexene-1-carboxylate <=> (1R,6R)-6-Hydroxy-2-succinylcyclohexa-2,4-diene-1-carboxylate. 2-Succinyl-5-enolpyruvyl-6-hydroxy-3-cyclohexene-1-carboxylate <=> (1R,6R)-6-Hydroxy-2-succinylcyclohexa-2,4-diene-1-carboxylate + Pyruvate (R08166, EC 4.2.99.20). Catalysed by 2-succinyl-6-hydroxy-2,4-cyclohexadiene-1-carboxylate synthase: menH (D7I46_01645).
Step 4: (1R,6R)-6-Hydroxy-2-succinylcyclohexa-2,4-diene-1-carboxylate <=> 2-Succinylbenzoate. 2-Succinylbenzoate + H2O <=> (1R,6R)-6-Hydroxy-2-succinylcyclohexa-2,4-diene-1-carboxylate (R04031, EC 4.2.1.113). Catalysed by o-succinylbenzoate synthase: menC (D7I46_01630).
Step 5: 2-Succinylbenzoate <=> 2-Succinylbenzoyl-CoA. ATP + 2-Succinylbenzoate + CoA <=> AMP + Diphosphate + 2-Succinylbenzoyl-CoA (R04030, EC 6.2.1.26). Catalysed by o-succinylbenzoate---CoA ligase: menE (D7I46_01635).
Step 6: 2-Succinylbenzoyl-CoA <=> 1,4-Dihydroxy-2-naphthoyl-CoA. 2-Succinylbenzoyl-CoA <=> 1,4-Dihydroxy-2-naphthoyl-CoA + H2O (R07263, EC 4.1.3.36). Catalysed by naphthoate synthase: menB (D7I46_01640).
Step 7: 1,4-Dihydroxy-2-naphthoyl-CoA <=> 1,4-Dihydroxy-2-naphthoate. 1,4-Dihydroxy-2-naphthoyl-CoA + H2O <=> 1,4-Dihydroxy-2-naphthoate + CoA (R07262, EC 3.1.2.28). Catalysed by 1,4-dihydroxy-2-naphthoyl-CoA hydrolase: D7I46_01625.
Step 8: 1,4-Dihydroxy-2-naphthoate + all-trans-Polyprenyl diphosphate <=> Demethylmenaquinol. all-trans-Polyprenyl diphosphate + 1,4-Dihydroxy-2-naphthoate <=> Demethylmenaquinol + Diphosphate + CO2 (R10757, EC 2.5.1.74). Catalysed by 1,4-dihydroxy-2-naphthoate polyprenyltransferase: D7I46_10990.
Step 9: Demethylmenaquinol <=> Menaquinol. Demethylmenaquinol + S-Adenosyl-L-methionine <=> Menaquinol + S-Adenosyl-L-homocysteine (R09736, EC 2.1.1.163). Catalysed by demethylmenaquinone methyltransferase / 2-methoxy-6-polyprenyl-1,4-benzoquinol methylase: D7I46_06195.

## Threonine biosynthesis, aspartate => homoserine => threonine (module M00018, complete in this genome)
Step 1: L-Aspartate <=> 4-Phospho-L-aspartate. ATP + L-Aspartate <=> ADP + 4-Phospho-L-aspartate (R00480, EC 2.7.2.4). Catalysed by aspartate kinase: D7I46_01715.
Step 2: 4-Phospho-L-aspartate <=> L-Aspartate 4-semialdehyde. L-Aspartate 4-semialdehyde + Orthophosphate + NADP+ <=> 4-Phospho-L-aspartate + NADPH + H+ (R02291, EC 1.2.1.11). Catalysed by aspartate-semialdehyde dehydrogenase: D7I46_05955.
Step 3: L-Aspartate 4-semialdehyde <=> L-Homoserine. L-Homoserine + NAD+ <=> L-Aspartate 4-semialdehyde + NADH + H+ (R01773, EC 1.1.1.3). Catalysed by homoserine dehydrogenase: D7I46_03960. Alternatively: L-Homoserine + NADP+ <=> L-Aspartate 4-semialdehyde + NADPH + H+ (R01775, EC 1.1.1.3). Catalysed by homoserine dehydrogenase: D7I46_03960.
Step 4: L-Homoserine <=> O-Phospho-L-homoserine. ATP + L-Homoserine <=> ADP + O-Phospho-L-homoserine (R01771, EC 2.7.1.39). Catalysed by homoserine kinase: D7I46_03955.
Step 5: O-Phospho-L-homoserine <=> L-Threonine. O-Phospho-L-homoserine + H2O <=> L-Threonine + Orthophosphate (R01466, EC 4.2.3.1). Catalysed by threonine synthase: D7I46_08820.

## Leucine biosynthesis, 2-oxoisovalerate => 2-oxoisocaproate (module M00432, complete in this genome)
Step 1: 3-Methyl-2-oxobutanoic acid + Acetyl-CoA <=> alpha-Isopropylmalate. alpha-Isopropylmalate + CoA <=> Acetyl-CoA + 3-Methyl-2-oxobutanoic acid + H2O (R01213, EC 2.3.3.13). Catalysed by 2-isopropylmalate synthase: D7I46_03845.
Step 2: alpha-Isopropylmalate <=> (2R,3S)-3-Isopropylmalate. alpha-Isopropylmalate <=> 2-Isopropylmaleate + H2O (R03968, EC 4.2.1.33). Catalysed by 3-isopropylmalate/(R)-2-methylmalate dehydratase large subunit: leuC (D7I46_03835); 3-isopropylmalate/(R)-2-methylmalate dehydratase small subunit: leuD (D7I46_03830). Then: (2R,3S)-3-Isopropylmalate <=> 2-Isopropylmaleate + H2O (R04001, EC 4.2.1.33). Catalysed by 3-isopropylmalate/(R)-2-methylmalate dehydratase large subunit: leuC; 3-isopropylmalate/(R)-2-methylmalate dehydratase small subunit: leuD.
Step 3: (2R,3S)-3-Isopropylmalate => 4-Methyl-2-oxopentanoate. (2R,3S)-3-Isopropylmalate + NAD+ <=> (2S)-2-Isopropyl-3-oxosuccinate + NADH + H+ (R04426, EC 1.1.1.85). Catalysed by 3-isopropylmalate dehydrogenase: leuB (D7I46_03840). Then: 4-Methyl-2-oxopentanoate + CO2 <=> (2S)-2-Isopropyl-3-oxosuccinate (R01652). Non-enzymatic.

## dTDP-L-Rha biosynthesis, Glc-1P => dTDP-L-Rha (module M00793, complete in this genome)
Step 1: D-Glucose 1-phosphate <=> dTDP-glucose. dTTP + D-Glucose 1-phosphate <=> Diphosphate + dTDP-glucose (R02328, EC 2.7.7.24). Catalysed by glucose-1-phosphate thymidylyltransferase: rfbA (D7I46_11115).
Step 2: dTDP-glucose <=> dTDP-4-oxo-6-deoxy-D-glucose. dTDP-glucose <=> dTDP-4-oxo-6-deoxy-D-glucose + H2O (R06513, EC 4.2.1.46). Catalysed by dTDP-glucose 4,6-dehydratase: rfbB (D7I46_11130).
Step 3: dTDP-4-oxo-6-deoxy-D-glucose <=> dTDP-4-dehydro-beta-L-rhamnose (R06514, EC 5.1.3.13). Catalysed by dTDP-4-dehydrorhamnose 3,5-epimerase: D7I46_11120.
Step 4: dTDP-4-dehydro-beta-L-rhamnose <=> dTDP-L-rhamnose. dTDP-L-rhamnose + NADP+ <=> dTDP-4-dehydro-beta-L-rhamnose + NADPH + H+ (R02777, EC 1.1.1.133). Catalysed by dTDP-4-dehydrorhamnose reductase: rfbD (D7I46_11135).

## C10-C20 isoprenoid biosynthesis, bacteria (module M00364, complete in this genome)
Step 1: Dimethylallyl diphosphate + Isopentenyl diphosphate <=> Geranyl diphosphate. Dimethylallyl diphosphate + Isopentenyl diphosphate <=> Diphosphate + Geranyl diphosphate (R01658, EC 2.5.1.1). Catalysed by geranylgeranyl diphosphate synthase, type II: D7I46_05345.
Step 2: Geranyl diphosphate + Isopentenyl diphosphate <=> trans,trans-Farnesyl diphosphate. Geranyl diphosphate + Isopentenyl diphosphate <=> Diphosphate + trans,trans-Farnesyl diphosphate (R02003, EC 2.5.1.10). Catalysed by geranylgeranyl diphosphate synthase, type II: D7I46_05345.
Step 3: trans,trans-Farnesyl diphosphate + Isopentenyl diphosphate <=> Geranylgeranyl diphosphate. trans,trans-Farnesyl diphosphate + Isopentenyl diphosphate <=> Diphosphate + Geranylgeranyl diphosphate (R02061, EC 2.5.1.29). Catalysed by geranylgeranyl diphosphate synthase, type II: D7I46_05345.

## Cysteine biosynthesis, serine => cysteine (module M00021, complete in this genome)
Step 1: L-Serine <=> O-Acetyl-L-serine. L-Serine + Acetyl-CoA <=> O-Acetyl-L-serine + CoA (R00586, EC 2.3.1.30). Catalysed by serine O-acetyltransferase: cysE (D7I46_07220).
Step 2: O-Acetyl-L-serine + Hydrogen sulfide <=> L-Cysteine. O-Acetyl-L-serine + Hydrogen sulfide <=> L-Cysteine + Acetate (R00897, EC 2.5.1.47). Catalysed by cysteine synthase: cysK (D7I46_00040), cysK (D7I46_02540).

## Heme biosynthesis, plants and bacteria, glutamate => heme (module M00121, partly present)
Step 1: L-Glutamate <=> L-Glutamyl-tRNA(Glu). Reaction R05578. No gene is listed for this step.
Step 2: L-Glutamyl-tRNA(Glu) <=> (S)-4-Amino-5-oxopentanoate. L-Glutamyl-tRNA(Glu) + NADPH + H+ <=> (S)-4-Amino-5-oxopentanoate + tRNA(Glu) + NADP+ (R04109, EC 1.2.1.70). Catalysed by glutamyl-tRNA reductase: D7I46_02935.
Step 3: (S)-4-Amino-5-oxopentanoate <=> 5-Aminolevulinate. 5-Aminolevulinate <=> (S)-4-Amino-5-oxopentanoate (R02272, EC 5.4.3.8). Catalysed by glutamate-1-semialdehyde 2,1-aminomutase: hemL (D7I46_03040).
Step 4: 5-Aminolevulinate <=> Porphobilinogen. 2 5-Aminolevulinate <=> Porphobilinogen + 2 H2O (R00036, EC 4.2.1.24). Catalysed by porphobilinogen synthase: hemB (D7I46_02940).
Step 5: Porphobilinogen <=> Hydroxymethylbilane. 4 Porphobilinogen + H2O <=> Hydroxymethylbilane + 4 Ammonia (R00084, EC 2.5.1.61). Catalysed by hydroxymethylbilane synthase: D7I46_03045.
Step 6: Hydroxymethylbilane <=> Uroporphyrinogen III. Hydroxymethylbilane <=> Uroporphyrinogen III + H2O (R03165, EC 4.2.1.75). Catalysed by uroporphyrinogen-III synthase: D7I46_03050.
Step 7: Uroporphyrinogen III <=> Coproporphyrinogen III. Reaction R03197. No gene is listed for this step.
Step 8: Coproporphyrinogen III <=> Protoporphyrinogen IX. Reaction R03220 or R06895. No gene is listed for this step.
Step 9: Protoporphyrinogen IX <=> Protoporphyrin. Protoporphyrinogen IX + 3 Oxygen <=> Protoporphyrin + 3 Hydrogen peroxide (R03222, EC 1.3.3.4). Catalysed by protoporphyrinogen/coproporphyrinogen III oxidase: hemY (D7I46_02930).
Step 10: Protoporphyrin <=> Heme. Protoporphyrin + Fe2+ <=> Heme + 2 H+ (R00310, EC 4.98.1.1). Catalysed by protoporphyrin/coproporphyrin ferrochelatase: D7I46_02880, hemH (D7I46_02915).

## Lysine biosynthesis, DAP aminotransferase pathway, aspartate => lysine (module M00527, partly present)
Step 1: L-Aspartate <=> 4-Phospho-L-aspartate. Reaction R00480 (D7I46_01715), as in step 1 of module M00018.
Step 2: 4-Phospho-L-aspartate <=> L-Aspartate 4-semialdehyde. Reaction R02291 (D7I46_05955), as in step 2 of module M00018.
Step 3: L-Aspartate 4-semialdehyde <=> (2S,4S)-4-Hydroxy-2,3,4,5-tetrahydrodipicolinate. L-Aspartate 4-semialdehyde + Pyruvate <=> (2S,4S)-4-Hydroxy-2,3,4,5-tetrahydrodipicolinate + H2O (R10147, EC 4.3.3.7). Catalysed by 4-hydroxy-tetrahydrodipicolinate synthase: dapA (D7I46_05945).
Step 4: (2S,4S)-4-Hydroxy-2,3,4,5-tetrahydrodipicolinate <=> 2,3,4,5-Tetrahydrodipicolinate. 2,3,4,5-Tetrahydrodipicolinate + NAD+ + H2O <=> (2S,4S)-4-Hydroxy-2,3,4,5-tetrahydrodipicolinate + NADH + H+ (R04198, EC 1.17.1.8). Catalysed by 4-hydroxy-tetrahydrodipicolinate reductase: D7I46_02130. Alternatively: 2,3,4,5-Tetrahydrodipicolinate + NADP+ + H2O <=> (2S,4S)-4-Hydroxy-2,3,4,5-tetrahydrodipicolinate + NADPH + H+ (R04199, EC 1.17.1.8). Catalysed by 4-hydroxy-tetrahydrodipicolinate reductase: D7I46_02130.
Step 5: 2,3,4,5-Tetrahydrodipicolinate <=> LL-2,6-Diaminoheptanedioate. Reaction R07613. No gene is listed for this step.
Step 6: LL-2,6-Diaminoheptanedioate <=> meso-2,6-Diaminoheptanedioate. Reaction R02735. No gene is listed for this step.
Step 7: meso-2,6-Diaminoheptanedioate <=> L-Lysine. meso-2,6-Diaminoheptanedioate <=> L-Lysine + CO2 (R00451, EC 4.1.1.20). Catalysed by diaminopimelate decarboxylase: D7I46_04320.

## Shikimate pathway, phosphoenolpyruvate + erythrose-4P => chorismate (module M00022, partly present)
Step 1: Phosphoenolpyruvate + D-Erythrose 4-phosphate <=> 2-Dehydro-3-deoxy-D-arabino-heptonate 7-phosphate. Phosphoenolpyruvate + D-Erythrose 4-phosphate + H2O <=> 2-Dehydro-3-deoxy-D-arabino-heptonate 7-phosphate + Orthophosphate (R01826, EC 2.5.1.54). Catalysed by 3-deoxy-7-phosphoheptulonate synthase: D7I46_08170.
Step 2: 2-Dehydro-3-deoxy-D-arabino-heptonate 7-phosphate <=> 3-Dehydroquinate. 2-Dehydro-3-deoxy-D-arabino-heptonate 7-phosphate <=> 3-Dehydroquinate + Orthophosphate (R03083, EC 4.2.3.4). Catalysed by 3-dehydroquinate synthase: D7I46_06620.
Step 3: 3-Dehydroquinate <=> 3-Dehydroshikimate. 3-Dehydroquinate <=> 3-Dehydroshikimate + H2O (R03084, EC 4.2.1.10). Catalysed by 3-dehydroquinate dehydratase I: aroD (D7I46_06070).
Step 4: 3-Dehydroshikimate <=> Shikimate. Reaction R02413. No gene is listed for this step.
Step 5: Shikimate <=> Shikimate 3-phosphate. ATP + Shikimate <=> ADP + Shikimate 3-phosphate (R02412, EC 2.7.1.71). Catalysed by shikimate kinase: D7I46_06505.
Step 6: Shikimate 3-phosphate <=> 5-O-(1-Carboxyvinyl)-3-phosphoshikimate. Phosphoenolpyruvate + Shikimate 3-phosphate <=> Orthophosphate + 5-O-(1-Carboxyvinyl)-3-phosphoshikimate (R03460, EC 2.5.1.19). Catalysed by 3-phosphoshikimate 1-carboxyvinyltransferase: aroA (D7I46_06515).
Step 7: 5-O-(1-Carboxyvinyl)-3-phosphoshikimate <=> Chorismate. 5-O-(1-Carboxyvinyl)-3-phosphoshikimate <=> Chorismate + Orthophosphate (R01714, EC 4.2.3.5). Catalysed by chorismate synthase: D7I46_06580.

## C5 isoprenoid biosynthesis, mevalonate pathway (module M00095, partly present)
Step 1: Acetyl-CoA <=> Acetoacetyl-CoA. 2 Acetyl-CoA <=> CoA + Acetoacetyl-CoA (R00238, EC 2.3.1.9). Catalysed by acetyl-CoA C-acetyltransferase: D7I46_05710.
Step 2: Acetoacetyl-CoA + Acetyl-CoA <=> (S)-3-Hydroxy-3-methylglutaryl-CoA. (S)-3-Hydroxy-3-methylglutaryl-CoA + CoA <=> Acetyl-CoA + H2O + Acetoacetyl-CoA (R01978, EC 2.3.3.10). Catalysed by hydroxymethylglutaryl-CoA synthase: D7I46_05715.
Step 3: (S)-3-Hydroxy-3-methylglutaryl-CoA <=> (R)-Mevalonate. Reaction R02082. No gene is listed for this step.
Step 4: (R)-Mevalonate <=> (R)-5-Phosphomevalonate. ATP + (R)-Mevalonate <=> ADP + (R)-5-Phosphomevalonate (R02245, EC 2.7.1.36). Catalysed by mevalonate kinase: mvk (D7I46_12570).
Step 5: (R)-5-Phosphomevalonate <=> (R)-5-Diphosphomevalonate. ATP + (R)-5-Phosphomevalonate <=> ADP + (R)-5-Diphosphomevalonate (R03245, EC 2.7.4.2). Catalysed by phosphomevalonate kinase: D7I46_12590.
Step 6: (R)-5-Diphosphomevalonate <=> Isopentenyl diphosphate. ATP + (R)-5-Diphosphomevalonate <=> ADP + Orthophosphate + Isopentenyl diphosphate + CO2 (R01121, EC 4.1.1.33). Catalysed by diphosphomevalonate decarboxylase: mvaD (D7I46_12585).
Step 7: Isopentenyl diphosphate <=> Dimethylallyl diphosphate (R01123, EC 5.3.3.2). Catalysed by isopentenyl-diphosphate Delta-isomerase: D7I46_12595.

## Tryptophan biosynthesis, chorismate => tryptophan (module M00023, partly present)
Step 1: Chorismate <=> Anthranilate. Chorismate + Ammonia <=> Anthranilate + Pyruvate + H2O (R00985, EC 4.1.3.27). Catalysed by anthranilate synthase component I: trpE (D7I46_02550); anthranilate synthase component II: D7I46_02560. Alternatively: Chorismate + L-Glutamine <=> Anthranilate + Pyruvate + L-Glutamate (R00986, EC 4.1.3.27). Catalysed by anthranilate synthase component I: trpE; anthranilate synthase component II: D7I46_02560.
Step 2: Anthranilate <=> N-(5-Phospho-D-ribosyl)anthranilate. Reaction R01073. No gene is listed for this step.
Step 3: N-(5-Phospho-D-ribosyl)anthranilate <=> 1-(2-Carboxyphenylamino)-1-deoxy-D-ribulose 5-phosphate (R03509, EC 5.3.1.24). Catalysed by phosphoribosylanthranilate isomerase: D7I46_02615.
Step 4: 1-(2-Carboxyphenylamino)-1-deoxy-D-ribulose 5-phosphate <=> Indoleglycerol phosphate. 1-(2-Carboxyphenylamino)-1-deoxy-D-ribulose 5-phosphate <=> Indoleglycerol phosphate + CO2 + H2O (R03508, EC 4.1.1.48). Catalysed by indole-3-glycerol phosphate synthase: trpC (D7I46_02605).
Step 5: Indoleglycerol phosphate <=> L-Tryptophan. L-Serine + Indoleglycerol phosphate <=> L-Tryptophan + D-Glyceraldehyde 3-phosphate + H2O (R02722, EC 4.2.1.20). Catalysed by tryptophan synthase alpha chain: D7I46_02670; tryptophan synthase beta chain: trpB (D7I46_02650).

## Ornithine-ammonia cycle (module M00978, partly present)
Step 1: Ammonia <=> L-Glutamine. ATP + L-Glutamate + Ammonia <=> ADP + Orthophosphate + L-Glutamine (R00253, EC 6.3.1.2). Catalysed by glutamine synthetase: glnA (D7I46_09365).
Step 2: L-Glutamine <=> Carbamoyl phosphate. 2 ATP + L-Glutamine + HCO3- + H2O <=> 2 ADP + Orthophosphate + L-Glutamate + Carbamoyl phosphate (R00575, EC 6.3.5.5). Catalysed by carbamoyl-phosphate synthase small subunit: D7I46_05830.
Step 3: Carbamoyl phosphate <=> L-Citrulline. Carbamoyl phosphate + L-Ornithine <=> Orthophosphate + L-Citrulline (R01398, EC 2.1.3.3). Catalysed by ornithine carbamoyltransferase: argF (D7I46_03725), argF (D7I46_08135).
Step 4: L-Citrulline <=> N-(L-Arginino)succinate. ATP + L-Citrulline + L-Aspartate <=> AMP + Diphosphate + N-(L-Arginino)succinate (R01954, EC 6.3.4.5). Catalysed by argininosuccinate synthase: D7I46_10700.
Step 5: N-(L-Arginino)succinate <=> L-Arginine. N-(L-Arginino)succinate <=> Fumarate + L-Arginine (R01086, EC 4.3.2.1). Catalysed by argininosuccinate lyase: argH (D7I46_10705).
Step 6: L-Arginine <=> CO2 + Ammonia. Reaction R13308. No gene is listed for this step.

## Phenylalanine biosynthesis, chorismate => phenylpyruvate => phenylalanine (module M00024, partly present)
Step 1: Chorismate <=> Prephenate (R01715, EC 5.4.99.5). Catalysed by chorismate mutase: D7I46_09350.
Step 2: Prephenate <=> Phenylpyruvate. Prephenate <=> Phenylpyruvate + H2O + CO2 (R01373, EC 4.2.1.51). Catalysed by prephenate dehydratase: pheA (D7I46_06500).
Step 3: Phenylpyruvate <=> L-Phenylalanine. L-Phenylalanine + 2-Oxoglutarate <=> Phenylpyruvate + L-Glutamate (R00694, EC 2.6.1.9). Catalysed by histidinol-phosphate aminotransferase: D7I46_03205.

## Trehalose biosynthesis, D-glucose-1P => trehalose (module M00565, partly present)
Step 1: D-Glucose 1-phosphate <=> ADP-glucose. ATP + D-Glucose 1-phosphate <=> Diphosphate + ADP-glucose (R00948, EC 2.7.7.27). Catalysed by glucose-1-phosphate adenylyltransferase: D7I46_00735, glgD (D7I46_00740).
Step 2: ADP-glucose <=> Amylose. ADP-glucose + Amylose <=> ADP + Amylose (R02421, EC 2.4.1.21). Catalysed by starch synthase: glgA (D7I46_00745).
Step 3: Amylose <=> Starch (R02110, EC 2.4.1.18). Catalysed by 1,4-alpha-glucan branching enzyme: D7I46_10780.
Step 4: Starch <=> Maltodextrin. Reaction R11261. No gene is listed for this step.
Step 5: Maltodextrin <=> 1-alpha-D-[(1->4)-alpha-D-Glucosyl](n-1)-alpha-D-glucopyranoside. Reaction R01824. No gene is listed for this step.
Step 6: 1-alpha-D-[(1->4)-alpha-D-Glucosyl](n-1)-alpha-D-glucopyranoside <=> alpha,alpha-Trehalose. Reaction R11256. No gene is listed for this step.

## Further reactions
* (S)-3-Hydroxy-3-methylglutaryl-CoA <=> (R)-Mevalonate. (R)-Mevalonate + CoA + 2 NAD+ <=> (S)-3-Hydroxy-3-methylglutaryl-CoA + 2 NADH + 2 H+ (R02081, EC 1.1.1.88). Catalysed by hydroxymethylglutaryl-CoA reductase: D7I46_05705.
* 2-Phosphoglycolate <=> Glycolate. 2-Phosphoglycolate + H2O <=> Glycolate + Orthophosphate (R01334, EC 3.1.3.18). Catalysed by phosphoglycolate phosphatase: D7I46_03105.
* Glycine <=> L-Serine. 5,10-Methylenetetrahydrofolate + Glycine + H2O <=> Tetrahydrofolate + L-Serine (R00945, EC 2.1.2.1). Catalysed by glycine hydroxymethyltransferase: D7I46_00380.
* Glycine <=> Ammonia. Glycine + Tetrahydrofolate + NAD+ <=> 5,10-Methylenetetrahydrofolate + Ammonia + CO2 + NADH + H+ (R01221, EC 1.4.1.27). Catalysed by dihydrolipoyl dehydrogenase: lpdA (D7I46_10255).
* 5-Amino-6-(5'-phospho-D-ribitylamino)uracil <=> 5-Amino-6-(1-D-ribitylamino)uracil. 5-Amino-6-(5'-phospho-D-ribitylamino)uracil + H2O <=> 5-Amino-6-(1-D-ribitylamino)uracil + Orthophosphate (R07280, EC 3.1.3.104). Catalysed by 5-amino-6-(5-phospho-D-ribitylamino)uracil phosphatase: D7I46_06445.
* Riboflavin <=> FMN. ATP + Riboflavin <=> ADP + FMN (R00549, EC 2.7.1.26). Catalysed by riboflavin kinase / FMN adenylyltransferase: D7I46_03775.
* FMN <=> FAD. ATP + FMN <=> Diphosphate + FAD (R00161, EC 2.7.7.2). Catalysed by riboflavin kinase / FMN adenylyltransferase: D7I46_03775.
* 2-Methoxy-6-all-trans-polyprenyl-1,4-benzoquinol <=> 5-Methoxy-2-methyl-3-(all-trans-polyprenyl)benzene-1,4-diol. S-Adenosyl-L-methionine + 2-Methoxy-6-all-trans-polyprenyl-1,4-benzoquinol <=> S-Adenosyl-L-homocysteine + 5-Methoxy-2-methyl-3-(all-trans-polyprenyl)benzene-1,4-diol (R09737, EC 2.1.1.201). Catalysed by demethylmenaquinone methyltransferase / 2-methoxy-6-polyprenyl-1,4-benzoquinol methylase: D7I46_06195.
* D-Fructose 6-phosphate <=> D-Mannose 6-phosphate. D-Mannose 6-phosphate <=> D-Fructose 6-phosphate (R00772, EC 5.3.1.8). Catalysed by mannose-6-phosphate isomerase: manA (D7I46_01885).
* Anthraniloyl-CoA <=> 2-Methylquinolin-4-ol. Anthraniloyl-CoA + 2 Malonyl-CoA <=> 2-Methylquinolin-4-ol + 3 CO2 + 3 CoA (R12049, EC 2.3.1.-). Catalysed by acyl carrier protein: D7I46_01900, D7I46_13055.
* Indoleglycerol phosphate <=> Indole. Indoleglycerol phosphate <=> Indole + D-Glyceraldehyde 3-phosphate (R02340, EC 4.2.1.20). Catalysed by tryptophan synthase alpha chain: D7I46_02670; tryptophan synthase beta chain: trpB.
* L-Methionine <=> S-Adenosyl-L-methionine. Orthophosphate + Diphosphate + S-Adenosyl-L-methionine <=> ATP + L-Methionine + H2O (R00177, EC 2.5.1.6). Catalysed by S-adenosylmethionine synthetase: D7I46_07525.
* Acetyl-CoA + Oxaloacetate <=> Citrate. Citrate + CoA <=> Acetyl-CoA + H2O + Oxaloacetate (R00351, EC 2.3.3.1). Catalysed by citrate synthase: D7I46_00635.
* Citrate <=> cis-Aconitate. Citrate <=> cis-Aconitate + H2O (R01325, EC 4.2.1.3). Catalysed by aconitate hydratase: acnA (D7I46_00640).
* cis-Aconitate <=> Isocitrate. Isocitrate <=> cis-Aconitate + H2O (R01900, EC 4.2.1.3). Catalysed by aconitate hydratase: acnA.
* 2-Dehydropantoate <=> (R)-Pantoate. (R)-Pantoate + NADP+ <=> 2-Dehydropantoate + NADPH + H+ (R02472, EC 1.1.1.169). Catalysed by 2-dehydropantoate 2-reductase: D7I46_03305.
* L-Arogenate <=> L-Phenylalanine. L-Arogenate <=> L-Phenylalanine + H2O + CO2 (R00691, EC 4.2.1.51). Catalysed by prephenate dehydratase: pheA.
* trans,trans-Farnesyl diphosphate <=> di-trans,poly-cis-Undecaprenyl diphosphate. trans,trans-Farnesyl diphosphate + 8 Isopentenyl diphosphate <=> di-trans,poly-cis-Undecaprenyl diphosphate + 8 Diphosphate (R06447, EC 2.5.1.31). Catalysed by undecaprenyl diphosphate synthase: D7I46_08950.
* Acyl-carrier protein + Malonyl-CoA <=> Malonyl-[acyl-carrier protein]. Malonyl-CoA + Acyl-carrier protein <=> CoA + Malonyl-[acyl-carrier protein] (R01626, EC 2.3.1.39). Catalysed by [acyl-carrier-protein] S-malonyltransferase: fabD (D7I46_01905).
* Acetyl-CoA <=> Malonyl-CoA. ATP + Acetyl-CoA + HCO3- <=> ADP + Orthophosphate + Malonyl-CoA (R00742, EC 6.4.1.2). Catalysed by acetyl-CoA carboxylase, biotin carboxylase subunit: accC (D7I46_01930); acetyl-CoA carboxylase carboxyl transferase subunit alpha: D7I46_01940; acetyl-CoA carboxylase carboxyl transferase subunit beta: D7I46_01935; acetyl-CoA carboxylase biotin carboxyl carrier protein: D7I46_01920.
* cis-beta-D-Glucosyl-2-hydroxycinnamate <=> cis-2-Hydroxycinnamate. cis-beta-D-Glucosyl-2-hydroxycinnamate + H2O <=> cis-2-Hydroxycinnamate + D-Glucose (R04998, EC 3.2.1.21). Catalysed by beta-glucosidase: D7I46_05760.
